Lipopolysaccharide biosynthesis in an organism or community that the file does not name
Subsystem of M_xanthus_V4_efflux_P_Caulobacter (BondonMickael/M_xanthus-E_coli-Predation), a genome-scale metabolic model of an organism or community that the file does not name. It holds 14 reactions and 19 genes.
The model file names no subsystems; reactions are grouped by the subsystem or pathway that their identifiers have in BiGG, VMH, KEGG or MetaCyc, so a group may be only a fragment of its pathway.

- 3-Deoxy-D-manno-octulosonate8-phosphate + Phosphate ⇌ D-Arabinose5-phosphate + H2O + Phosphoenolpyruvate in the cytosol. phosphoenolpyruvate:D-arabinose-5-phosphate C-(1-carboxyvinyl)transferase (phosphate-hydrolysing, 2-carboxy-2-oxoethyl-forming) [c] (EC 2.5.1.55, 4.1.2.16), encoded by MXAN_1095.
- ATP + D-Glycero-D-manno-heptose7-phosphate → ADP + D-Glycero-D-manno-heptose1-7-bisphosphate + H+ in the cytosol. ATP:D-glycero-beta-D-manno-heptose 7-phosphate 1-phosphotransferase [c] (EC 2.7.1.167), encoded by (MXAN_4710 and MXAN_4709) or (MXAN_4710 and MXAN_4709).
- H2O + 3-Deoxy-D-manno-octulosonate8-phosphate → KDO + Phosphate in the cytosol. 3-Deoxy-D-manno-octulosonate-8-phosphate 8-phosphohydrolase (EC 3.1.3.45), encoded by MXAN_1094.
- CTP + KDO → CMP-KDO + PPi in the cytosol. CTP:3-deoxy-D-manno-octulosonate cytidylyltransferase (EC 2.7.7.38), encoded by MXAN_1100.
- CMP-KDO + KDO-lipid IV(A) ⇌ CMP + H+ + kdo2-lipid iva in the cytosol. CMP-3-deoxy-D-manno-oct-2-ulosonate:(KDO)-lipid IVA 3-deoxy-D-manno-oct-2-ulosonate transferase [c] (EC 2.4.99.13), encoded by MXAN_4714.
- ACP + Lauroyl-KDO2-lipid IV(A) ⇌ Dodecanoyl-ACP + kdo2-lipid iva in the cytosol. Endotoxin Synthesis (lauroyl transferase) (EC 2.3.1.241, 2.3.1.-), encoded by (MXAN_1057 and MXAN_7159) or (MXAN_1057 and MXAN_7159).
- CMP-KDO + Lipid IV(A) ⇌ CMP + H+ + KDO-lipid IV(A) in the cytosol. CMP-3-deoxy-D-manno-oct-2-ulosonate:lipid IVA 3-deoxy-D-manno-oct-2-ulosonate transferase [c] (EC 2.4.99.12), encoded by MXAN_4714.
- ATP + D-Glycero-D-manno-heptose1-phosphate + H+ → ADP-D-glycero-D-manno-heptose + PPi in the cytosol. ATP:D-glycero-beta-D-manno-heptose 1-phosphate adenylyltransferase [c] (EC 2.7.7.70), encoded by (MXAN_4710 and MXAN_4709) or (MXAN_4710 and MXAN_4709).
- H2O + UDP-2,3-bis(3-hydroxytetradecanoyl)glucosamine → 2 H+ + Lipid X + UMP in the cytosol. UDP-2,3-bis[(3R)-3-hydroxymyristoyl]-alpha-D-glucosamine 2,3-bis[(3R)-3-hydroxymyristoyl]-beta-D-glucosaminyl 1-phosphate phosphohydrolase [c] (EC 3.6.1.54), encoded by MXAN_4723.
- Lipid X + UDP-2,3-bis(3-hydroxytetradecanoyl)glucosamine ⇌ H+ + Lipid A disaccharide + UDP in the cytosol. UDP-2,3-bis(3-hydroxytetradecanoyl)glucosamine:2,3-bis-(3-hydroxytetradecanoyl)-alpha-D-glucosaminyl-1-phosphate 2,3-bis(3-hydroxytetradecanoyl)-glucosaminyltransferase [c] (EC 2.4.1.182), encoded by MXAN_4718.
- ATP + Lipid A disaccharide → ADP + H+ + Lipid IV(A) in the cytosol. ATP:2,3,2',3'-tetrakis(3-hydroxytetradecanoyl)-D-glucosaminyl-beta-D-1,6-glucosaminyl-alpha-phosphate 4-O'-phosphotransferase [c] (EC 2.7.1.130), encoded by MXAN_4711.
- ACP + H+ + UDP-2,3-bis(3-hydroxytetradecanoyl)glucosamine ⇌ HMA + UDP-3-O-(beta-hydroxymyristoyl)-D-glucosamine in the cytosol. (3R)-3-hydroxymyristoyl-[acyl-carrier protein]:UDP-3-O-[(3R)-3-hydroxymyristoyl]-alpha-D-glucosamine N-acetyltransferase [c] (EC 2.3.1.191), encoded by MXAN_4726.
- HMA + UDP-N-acetylglucosamine ⇌ ACP + UDP-3-O-(beta-hydroxymyristoyl)-N-acetylglucosamine in the cytosol. (R)-3-Hydroxytetradecanoly-[acyl-carrier-protein]:UDP-N-acetyl-glucosamine 3-O-(3-hydroxytetradecanoyl)transferase [c] (EC 2.3.1.129), encoded by MXAN_3949 and MXAN_3894 and MXAN_6392 and MXAN_4769 and MXAN_6637 and MXAN_4724.
- H2O + UDP-3-O-(beta-hydroxymyristoyl)-N-acetylglucosamine ⇌ Acetate + UDP-3-O-(beta-hydroxymyristoyl)-D-glucosamine in the cytosol. UDP-3-O-[(3R)-3-hydroxymyristoyl]-N-acetylglucosamine amidohydrolase [c] (EC 3.5.1.108), encoded by MXAN_4967.

Genes: MXAN_4711, MXAN_1095, MXAN_4710, MXAN_4709, MXAN_1094, MXAN_4718, MXAN_4726, MXAN_4967, MXAN_1100, MXAN_1057, MXAN_7159, MXAN_4714, MXAN_3949, MXAN_3894, MXAN_6392, MXAN_4769, MXAN_6637, MXAN_4724, MXAN_4723